177416.18 (emmamglass/PATHGENN): Starch and sucrose metabolism
Organism: Francisella tularensis subsp. tularensis SCHU S4
7 reactions and 13 genes.
The model file names no subsystems; reactions are grouped by the subsystem or pathway that their identifiers have in BiGG, VMH, KEGG or MetaCyc, so a group may be only a fragment of its pathway.
Identifiers like ftw:FTW_1977 are KEGG genes, often of other species, which seem to stand in for this genome's matching genes.

1. Beta-Fructofuranosidase, EC 3.2.1.26
   6-Phosphosucrose + H2O ⇌ D-Fructose + D-glucose-6-phosphate  (cytosol)
   Genes: ftw:FTW_1977 or ftq:RO31_1938

2. R06088, EC 3.2.1.20, 3.2.1.26, 3.2.1.48
   Sucrose + H2O ⇌ ALPHA-D-GLUCOSE + FRUCTOSE  (cytosol)
   Genes: ftw:FTW_1977 or fto:X557_05495 or ftq:RO31_1938 or ftq:RO31_1192

3. Hexokinase, EC 2.7.1.1, 2.7.1.4
   ATP + FRUCTOSE ⇌ ADP + H+ + 6-O-phosphonato-beta-D-fructofuranose  (cytosol)
   Genes: ftu:FTT_1331

4. Adenosine Diphosphate Glucose Pyrophosphorylase, EC 2.7.7.27
   ATP + Glucose-1-phosphate → ADPglucose + PPi  (cytosol)
   Genes: ftw:FTW_1658 or ftq:RO31_0467

5. 1,4-alpha-D-Glucan:orthophosphate alpha-D-glucosyltransferase, EC 2.4.1.1
   Amylose + Glucose-1-phosphate ⇌ Starch + Phosphate  (cytosol)
   Genes: ftu:FTT_0418 or ftu:FTT_0417 or ftu:FTT_0412c

6. beta-D-Glucose 1-phosphate 1,6-phosphomutase, EC 5.4.2.6
   beta-D-Glucose 1-phosphate ⇌ beta-D-Glucose 6-phosphate  (cytosol)
   Genes: csc:Csac_0438

7. Alpha,Alpha-Trehalase (Vacuolar), EC 3.2.1.28
   TRHL + H2O ⇌ 2 D-Glucose  (cytosol)
   Genes: ftq:RO31_1597 or ftc:DA46_1639